Alanine and Aspartate Metabolism in an organism or community that the file does not name
Subsystem of JX_bin_9_pep (JianfengLiu1/Biohydrogen_GEMs_iMeta), a genome-scale metabolic model of an organism or community that the file does not name. It holds 4 reactions and 5 genes.
The model file names no subsystems; reactions are grouped by the subsystem or pathway that their identifiers have in BiGG, VMH, KEGG or MetaCyc, so a group may be only a fragment of its pathway.

- L-Alanine ⇌ D-Alanine in the cytosol. Alanine racemase (EC 5.1.1.1), encoded by JX_bin_9_GM000020 or JX_bin_9_GM001332.
- 2-Oxoglutarate + L-Alanine ⇌ L-Glutamate + Pyruvate in the cytosol. L-alanine transaminase (EC 2.6.1.2), encoded by JX_bin_9_GM000365.
- 2-Oxoglutarate + L-Aspartate ⇌ L-Glutamate + Oxaloacetate in the cytosol. Aspartate transaminase (EC 2.6.1.1), encoded by JX_bin_9_GM000365 or JX_bin_9_GM000667.
- L-Aspartate + ATP + Ammonium → AMP + L-Asparagine + H+ + Diphosphate in the cytosol. Asparagine synthetase (EC 6.3.1.1, 6.3.5.4), encoded by JX_bin_9_GM000159.